Carbon fixation in photosynthetic organisms in Desulfobulbus propionicus (strain ATCC 33891 / DSM 2032 / 1pr3)
Subsystem of Path2Models BMID000000141534, a genome-scale metabolic model of Desulfobulbus propionicus (strain ATCC 33891 / DSM 2032 / 1pr3). It holds 20 reactions and 32 genes.
The model assigns no subsystems; reactions are grouped by the KEGG pathway of their KEGG reaction, so a group may be only a fragment of its pathway. Arrows are two-way because the pipeline did not curate directions.

1. D-fructose-1,6-bisphosphate D-glyceraldehyde-3-phosphate-lyase (glycerone-phosphate-forming) (MNXR2184_i), EC 4.1.2.13
   D-fructofuranose 1,6-bisphosphate(4-) <-> D-glyceraldehyde 3-phosphate + glycerone phosphate  (intracellular)
   Genes: Despr_0730 or MetaCyc_GH80_741_MONOMER or MetaCyc_GH80_2506_MONOMER
   KEGG R01068, R01070

2. D-glyceraldehyde-3-phosphate:NAD+ oxidoreductase (phosphorylating) (MNXR2549_i), EC 1.2.1.12, 1.2.1.13, 1.2.1.59
   H(+) + NADH(2-) + 3-phosphonato-D-glyceroyl phosphate(4-) <-> D-glyceraldehyde 3-phosphate + NAD(+) + phosphate  (intracellular)
   Genes: Despr_2977 or Despr_3152 or MetaCyc_GH80_3027_MONOMER
   KEGG R01061

3. D-glyceraldehyde-3-phosphate aldose-ketose-isomerase (MNXR5115_i), EC 5.3.1.1
   glycerone phosphate <-> D-glyceraldehyde 3-phosphate  (intracellular)
   Genes: Despr_0319 or Despr_3149 or MetaCyc_GH80_322_MONOMER or MetaCyc_GH80_3203_MONOMER
   KEGG R01015

4. D-glyceraldehyde-3-phosphate:NADP+ oxidoreductase (phosphorylating) (MNXR2550_i), EC 1.2.1.13, 1.2.1.59
   H(+) + 3-phosphonato-D-glyceroyl phosphate(4-) + NADPH <-> NADP(+) + D-glyceraldehyde 3-phosphate + phosphate  (intracellular)
   Genes: Despr_2977 or Despr_3152
   KEGG R01063

5. D-Fructose 6-phosphate:D-glyceraldehyde-3-phosphate glycolaldehyde transferase (MNXR35646_i), EC 2.2.1.1
   D-xylulose 5-phosphate(2-) + D-erythrose 4-phosphate(2-) <-> D-glyceraldehyde 3-phosphate + beta-D-fructofuranose 6-phosphate(2-)  (intracellular)
   KEGG R01067, R01830

6. Sedoheptulose-7-phosphate:D-glyceraldehyde-3-phosphate glycolaldehyde transferase (MNXR56324_i), EC 2.2.1.1
   sedoheptulose 7-phosphate(2-) + D-glyceraldehyde 3-phosphate <-> D-xylulose 5-phosphate(2-) + D-ribose 5-phosphate  (intracellular)
   Genes: MetaCyc_GH80_2443_MONOMER
   KEGG R01641

7. D-ribose-5-phosphate aldose-ketose-isomerase (MNXR55894_i), EC 5.3.1.20, 5.3.1.6
   D-ribulose 5-phosphate(2-) <-> D-ribose 5-phosphate  (intracellular)
   Genes: Despr_2008 or MetaCyc_GH80_2037_MONOMER
   KEGG R01056

8. D-Ribulose-5-phosphate 3-epimerase (MNXR4653_i), EC 5.1.3.1
   D-xylulose 5-phosphate(2-) <-> D-ribulose 5-phosphate(2-)  (intracellular)
   Genes: Despr_2938 or MetaCyc_GH80_2988_MONOMER
   KEGG R01529

9. D-Fructose-1,6-bisphosphate 1-phosphohydrolase (MNXR39683_i), EC 3.1.3.11
   H2O + D-fructofuranose 1,6-bisphosphate(4-) <-> beta-D-fructofuranose 6-phosphate(2-) + phosphate  (intracellular)
   Genes: Despr_2312 or Despr_0612 or Despr_2594 or MetaCyc_GH80_2344_MONOMER
   KEGG R00762, R04780

10. (S)-Malate:NADP+ oxidoreductase(oxaloacetate-decarboxylating) (MNXR3471_i), EC 1.1.1.38, 1.1.1.39, 1.1.1.40, 4.1.1.3
   CO(2) + pyruvate + NADPH <-> NADP(+) + (S)-malate  (intracellular)
   Genes: Despr_1999 or MetaCyc_GH80_2028_MONOMER
   KEGG R00216

11. (S)-malate:NAD+ oxidoreductase (MNXR3464_i), EC 1.1.1.299, 1.1.1.37, 1.1.1.38
   H(+) + NADH(2-) + oxaloacetate <-> NAD(+) + (S)-malate  (intracellular)
   Genes: Despr_2759 or MetaCyc_GH80_2807_MONOMER
   KEGG R00342

12. (S)-malate:NAD+ oxidoreductase (decarboxylating) (MNXR3470_i), EC 1.1.1.38, 1.1.1.39, 1.1.1.40, 4.1.1.3
   NAD(+) + (S)-malate <-> NADH(2-) + CO(2) + pyruvate  (intracellular)
   Genes: Despr_1999 or MetaCyc_GH80_2028_MONOMER
   KEGG R00214

13. ATP:oxaloacetate carboxy-lyase (transphosphorylating;phosphoenolpyruvate-forming) (MNXR4383_i), EC 4.1.1.49
   CO(2) + ADP + phosphoenolpyruvate <-> ATP + oxaloacetate  (intracellular)
   Genes: Despr_3255
   KEGG R00341

14. L-Aspartate:2-oxoglutarate aminotransferase (MNXR32641_i), EC 2.6.1.1
   oxaloacetate + L-glutamate <-> 2-oxoglutarate + L-aspartate(1-)  (intracellular)
   Genes: Despr_0862 or Despr_1050 or MetaCyc_GH80_880_MONOMER
   KEGG R00355

15. L-Alanine:2-oxoglutarate aminotransferase (MNXR32635_i), EC 2.6.1.2
   pyruvate + L-glutamate <-> 2-oxoglutarate + L-alanine zwitterion  (intracellular)
   Genes: Despr_2708 or Despr_0862 or Despr_1050
   KEGG R00258

16. phosphate:oxaloacetate carboxy-lyase (adding phosphate;phosphoenolpyruvate-forming) (MNXR4381_i), EC 4.1.1.31
   H(+) + oxaloacetate + phosphate <-> CO(2) + H2O + phosphoenolpyruvate  (intracellular)
   Genes: Despr_3255
   KEGG R00345

17. ATP:pyruvate,phosphate phosphotransferase (MNXR4389_i), EC 2.7.9.1
   pyruvate + ATP + phosphate <-> H(+) + diphosphate(3-) + AMP + phosphoenolpyruvate  (intracellular)
   Genes: Despr_2696 or MetaCyc_GH80_2742_MONOMER
   KEGG R00206

18. (S)-malate:NADP+ oxidoreductase (MNXR3468_i), EC 1.1.1.299, 1.1.1.82
   H(+) + oxaloacetate + NADPH <-> NADP(+) + (S)-malate  (intracellular)
   Genes: Despr_2759
   KEGG R00343

19. Sedoheptulose 1,7-bisphosphate D-glyceraldehyde-3-phosphate-lyase (MNXR2186_i), EC 4.1.2.-, 4.1.2.13
   D-erythrose 4-phosphate(2-) + glycerone phosphate <-> sedoheptulose 1,7-bisphosphate(4-)  (intracellular)
   Genes: Despr_0730
   KEGG R01829

20. ATP:3-phospho-D-glycerate 1-phosphotransferase (MNXR4189_i), EC 2.7.2.3
   3-phosphonato-D-glyceroyl phosphate(4-) + ADP <-> 3-phospho-D-glycerate + ATP  (intracellular)
   Genes: Despr_3150 or MetaCyc_GH80_3204_MONOMER
   KEGG R01512

Genes: Despr_0730, MetaCyc_GH80_741_MONOMER, MetaCyc_GH80_2506_MONOMER, Despr_2977, Despr_3152, MetaCyc_GH80_3027_MONOMER, Despr_0319, Despr_3149, MetaCyc_GH80_322_MONOMER, MetaCyc_GH80_3203_MONOMER, Despr_2312, Despr_0612, Despr_2594, MetaCyc_GH80_2344_MONOMER, Despr_3150, MetaCyc_GH80_3204_MONOMER, Despr_2759, MetaCyc_GH80_2807_MONOMER, Despr_2008, MetaCyc_GH80_2037_MONOMER, Despr_2938, MetaCyc_GH80_2988_MONOMER, Despr_0862, Despr_1050, MetaCyc_GH80_880_MONOMER, Despr_2696, MetaCyc_GH80_2742_MONOMER, Despr_1999, MetaCyc_GH80_2028_MONOMER, Despr_3255, Despr_2708, MetaCyc_GH80_2443_MONOMER